Lactobacillus pentosus strain FL0421 (Tjmoutinho/Lactobacillus): Tryptophan metabolism
Organism: Lactiplantibacillus pentosus
3 reactions and 2 genes.
The model file names no subsystems; reactions are grouped by the subsystem or pathway that their identifiers have in BiGG, VMH, KEGG or MetaCyc, so a group may be only a fragment of its pathway.

reaction | equation | compartment | EC | gene rule | PMID
rxn03366_c: rxn03366 | H2O + NADP + 5-(2'-Formylethyl)-4,6-dihydroxypicolinate ⇌ NADPH + 2 H+ + 5-(2'-Carboxyethyl)-4,6-dihydroxypicolinate | cytosol | 1.2.1.- | 1589_._8_._peg_._2672 | -
rxn03365_c: rxn03365 | H2O + NAD + 5-(2'-Formylethyl)-4,6-dihydroxypicolinate ⇌ NADH + 2 H+ + 5-(2'-Carboxyethyl)-4,6-dihydroxypicolinate | cytosol | 1.2.1.- | 1589_._8_._peg_._2672 | -
rxn02222_c: Indole-3-acetamide amidohydrolase | H2O + Indole-3-acetamide → NH3 + Indoleacetate | cytosol | 3.5.1.4 | 1589_._8_._peg_._136 | -

Genes: 1589_._8_._peg_._2672, 1589_._8_._peg_._136